Glycerolipid metabolism in Chlamydia trachomatis L2/434/Bu(i)
Subsystem of Path2Models BMID000000142145, a genome-scale metabolic model of Chlamydia trachomatis L2/434/Bu(i). It holds 2 reactions and 3 genes.
The model assigns no subsystems; reactions are grouped by the KEGG pathway of their KEGG reaction, so a group may be only a fragment of its pathway. Arrows are two-way because the pipeline did not curate directions.

1. acyl-CoA:1-acyl-sn-glycerol-3-phosphate 2-O-acyltransferase, EC 2.3.1.51
   a 1,2-diacylglycerol-3-phosphate + CoA ⇌ 1-acyl-sn-glycerol 3-phosphate + acyl-CoA  (intracellular)
   Genes: MetaCyc_GJU4_480_MONOMER or MetaCyc_GJU4_824_MONOMER

2. acyl-CoA:sn-glycerol-3-phosphate 1-O-acyltransferase, EC 2.3.1.15
   CoA + 1-acyl-sn-glycerol 3-phosphate ⇌ acyl-CoA + sn-glycerol 3-phosphate(2-)  (intracellular)
   Genes: MetaCyc_GJU4_858_MONOMER

Genes: MetaCyc_GJU4_858_MONOMER, MetaCyc_GJU4_480_MONOMER, MetaCyc_GJU4_824_MONOMER